KBase model GCF_000217635.1: Ubiquinone and other terpenoid-quinone biosynthesis
Organism: Buchnera aphidicola (Cinara tujafilina)
11 reactions and 1 gene.
The model file names no subsystems; reactions are grouped by the subsystem or pathway that their identifiers have in BiGG, VMH, KEGG or MetaCyc, so a group may be only a fragment of its pathway.

1. L-Tyrosine:2-oxoglutarate aminotransferase, EC 2.6.1.1, 2.6.1.5, 2.6.1.57
   2-Oxoglutarate + L-Tyrosine <-> L-Glutamate + p-hydroxyphenylpyruvate  (cytosol)
   Genes: BCTU_RS00340

2. (1R,6R)-6-hydroxy-2-succinylcyclohexa-2,4-diene-1-carboxylate hydrolyase (2-succinylbenzoate-forming), EC 4.2.1.113
   SHCHC -> H2O + Succinylbenzoate  (cytosol)

3. O-Succinylbenzoate:CoA ligase (AMP-forming), EC 6.2.1.26
   ATP + CoA + Succinylbenzoate -> PPi + AMP + H+ + Succinylbenzoyl-CoA  (cytosol)

4. O-Succinylbenzoyl-CoA 1,4-dihydroxy-2-naphthoate-lyase, EC 4.1.3.36
   Succinylbenzoyl-CoA -> CoA + 1-4-Dihydroxy-2-naphthoate  (cytosol)

5. all-trans-octaprenyl-diphosphate:4-hydroxybenzoate 3-octaprenyltransferase, EC 2.5.1.-, 2.5.1.39
   4-Hydroxybenzoate + Farnesylfarnesylgeraniol -> PPi + H+ + 3-Octaprenyl-4-hydroxybenzoate  (cytosol)

6. 3-octaprenyl-4-hydroxybenzoate carboxy-lyase, EC 4.1.1.-
   H+ + 3-Octaprenyl-4-hydroxybenzoate -> CO2 + 2-Octaprenylphenol  (cytosol)

7. rxn03397_c0, EC 2.1.1.201
   S-Adenosyl-L-methionine + 2-Octaprenyl-6-methoxy-1,4-benzoquinone -> S-Adenosyl-homocysteine + H+ + 2-Octaprenyl-3-methyl-6-methoxy-1,4-benzoquinone  (cytosol)

8. 2-Octaprenyl-3-methyl-6-methoxy-1,4-benzoquinone ,NADPH2:oxygen oxidoreductase, EC 1.14.13.-
   NADPH + O2 + H+ + 2-Octaprenyl-3-methyl-6-methoxy-1,4-benzoquinone -> H2O + NADP + 2-Octaprenyl-3-methyl-5-hydroxy-6-methoxy-1,4-benzoquinone  (cytosol)

9. 3-demethylubiquinone-9 3-o-methyltransferase, EC 2.1.1.64
   S-Adenosyl-L-methionine + 2-Octaprenyl-3-methyl-5-hydroxy-6-methoxy-1,4-benzoquinone -> S-Adenosyl-homocysteine + H+ + Ubiquinone-8  (cytosol)

10. S-adenosyl-L-methionine:3-(all-trans-octaprenyl)benzene-1,2-diol 2-O-methyltransferase, EC 2.1.1.222
   S-Adenosyl-L-methionine + 2-Octaprenyl-6-hydroxyphenol -> S-Adenosyl-homocysteine + H+ + 2-Octaprenyl-6-methoxyphenol  (cytosol)

11. Chorismate hydroxymutase, EC 5.4.4.2, 5.4.99.6
   Chorismate -> Isochorismate  (cytosol)